Path2Models BMID000000141921: Glycerolipid metabolism
Organism: Butyrivibrio proteoclasticus (strain ATCC 51982 / DSM 14932 / B316)
9 reactions and 18 genes.
The model assigns no subsystems; reactions are grouped by the KEGG pathway of their KEGG reaction, so a group may be only a fragment of its pathway. Arrows are two-way because the pipeline did not curate directions.

reaction | equation | compartment | EC | gene rule | PMID
acyl-CoA:1-acyl-sn-glycerol-3-phosphate 2-O-acyltransferase | a 1,2-diacylglycerol-3-phosphate + CoA ⇌ 1-acyl-sn-glycerol 3-phosphate + acyl-CoA | intracellular | 2.3.1.51 | bpr_I0341 or bpr_I2792 or MetaCyc_GHKV_357_MONOMER or MetaCyc_GHKV_2806_MONOMER or MetaCyc_GHKV_2825_MONOMER | -
acyl-CoA:sn-glycerol-3-phosphate 1-O-acyltransferase | CoA + 1-acyl-sn-glycerol 3-phosphate ⇌ acyl-CoA + sn-glycerol 3-phosphate(2-) | intracellular | 2.3.1.15 | bpr_I1541 or bpr_I1576 or MetaCyc_GHKV_1566_MONOMER | -
ATP:glycerol 3-phosphotransferase | H(+) + sn-glycerol 3-phosphate(2-) + ADP ⇌ ATP + alditol | intracellular | 2.7.1.30 | bpr_I1744 or MetaCyc_GHKV_1771_MONOMER | -
sn-glycerol-3-phosphate phosphohydrolase | H2O + sn-glycerol 3-phosphate(2-) ⇌ alditol + phosphate | intracellular | 3.1.3.21 | bpr_I1744 | -
glycerol:NAD+ 2-oxidoreductase | H(+) + NADH(2-) + glycerone ⇌ NAD(+) + alditol | intracellular | 1.1.1.1, 1.1.1.14, 1.1.1.287, 1.1.1.6, 1.1.99.22 | - | -
D-Glyceraldehyde:NAD+ oxidoreductase | H2O + D-glyceraldehyde + NAD(+) ⇌ 2 H(+) + NADH(2-) + D-glycerate | intracellular | 1.2.1.3 | bpr_I1005 | -
Digalactosyl-diacylglycerol galactohydrolase | 3-[alpha-D-galactosyl-(1->6)-beta-D-galactosyl]-1,2-diacyl-sn-glycerol + H2O ⇌ D-galactopyranose + 1,2-diacyl-3-beta-D-galactosyl-sn-glycerol | intracellular | 3.2.1.22 | bpr_I0205 or bpr_I0788 or bpr_I2883 or bpr_III065 | -
ATP:1,2-diacylglycerol 3-phosphotransferase | H(+) + a 1,2-diacylglycerol-3-phosphate + ADP ⇌ ATP + 1,2-diacyl-sn-glycerol | intracellular | 2.7.1.107 | MetaCyc_GHKV_1823_MONOMER or MetaCyc_GHKV_2312_MONOMER | -
ATP:glycerone phosphotransferase | H(+) + ADP + glycerone phosphate ⇌ ATP + glycerone | intracellular | 2.7.1.29 | MetaCyc_GHKV_1489_MONOMER | -

Genes: bpr_I0341, bpr_I2792, MetaCyc_GHKV_357_MONOMER, MetaCyc_GHKV_2806_MONOMER, MetaCyc_GHKV_2825_MONOMER, bpr_I1541, bpr_I1576, MetaCyc_GHKV_1566_MONOMER, bpr_I1744, MetaCyc_GHKV_1771_MONOMER, bpr_I1005, bpr_I0205, bpr_I0788, bpr_I2883, bpr_III065, MetaCyc_GHKV_1823_MONOMER, MetaCyc_GHKV_2312_MONOMER, MetaCyc_GHKV_1489_MONOMER